AGORA2 Helicobacter pylori GAM270ASi: Inositol phosphate metabolism
Organism: Helicobacter pylori GAM270ASi
3 reactions and 4 genes.
Reactions are grouped by the subsystem they have in other AGORA2 strains.

- ATP + 1D-myo-inositol 1,4,5-trisphosphate(6-) -> ADP + proton + 1D-myo-inositol 1,3,4,5-tetrakisphosphate(8-) in the cytoplasm. Inositol-1, 4, 5-Trisphosphate 3-Kinase, encoded by WP_001960022.1 or HMPREF1423_RS06555. MetaNetX MNXR101564.
- Water + myo-inositol hexakisphosphate(12-) <-> myo-inositol 1,3,4,5,6-pentakisphosphate(10-) + hydrogenphosphate in the cytoplasm. myo-Inositol-hexakisphosphate 6-phosphohydrolase, encoded by HMPREF1423_RS05320.
- ATP + 1-phosphatidyl-1D-myo-inositol 4-phosphate(3-) <-> ADP + proton + phosphatidylinositol 4,5-bisphosphate in the cytoplasm. ATP:1-phosphatidyl-1D-myo-inositol-4-phosphate 5-phosphotransferase, encoded by WP_001164313.1.

Genes: WP_001960022.1, HMPREF1423_RS06555, HMPREF1423_RS05320, WP_001164313.1